One subsystem of 1712665.0 (lanl/friendlyNets), a genome-scale metabolic model of Agathobacter ruminis: 9 reactions and 8 genes.
The model file names no subsystems; reactions are grouped by the subsystem or pathway that their identifiers have in BiGG, VMH, KEGG or MetaCyc, so a group may be only a fragment of its pathway.

- NADP + UDP-MurNAc <-> UDP-N-acetylglucosamine enolpyruvate + NADPH + H+ in the cytosol. UDP-N-acetylmuramate:NADP+ oxidoreductase (EC 1.1.1.158, 1.3.1.98), encoded by WP_099386477.1.
- Chitobiose + H2O -> 2 N-Acetyl-D-glucosamine in the cytosol. chitobiose N-acetylglucosaminohydrolase (EC 3.2.1.52), encoded by WP_207653771.1 or WP_207653741.1.
- N-Acetyl-D-glucosamine <-> N-Acetyl-D-mannosamine in the cytosol. N-acetyl-D-glucosamine 2-epimerase (EC 2.7.1.59, 5.1.3.8), encoded by WP_099386548.1.
- D-Glucosamine1-phosphate + Acetyl-CoA -> N-Acetyl-D-glucosamine1-phosphate + CoA + H+ in the cytosol. Acetyl-CoA:D-glucosamine-1-phosphate N-acetyltransferase (EC 2.3.1.157), encoded by WP_099386026.1.
- UTP + N-Acetyl-D-glucosamine1-phosphate -> PPi + UDP-N-acetylglucosamine in the cytosol. UTP:N-acetyl-alpha-D-glucosamine-1-phosphate uridylyltransferase (EC 2.7.7.23), encoded by WP_099386788.1 or WP_099386026.1.
- UDP-N-acetylglucosamine + Phosphoenolpyruvate -> Phosphate + UDP-N-acetylglucosamine enolpyruvate in the cytosol. Phosphoenolpyruvate:UDP-N-acetyl-D-glucosamine 1-carboxyvinyl-transferase (EC 2.5.1.7), encoded by WP_099386952.1.
- UDP-N-acetylglucosamine -> UDP-N-acetyl-D-galactosamine in the cytosol. UDP-N-acetyl-D-glucosamine 4-epimerase (EC 5.1.3.2, 5.1.3.7), no gene assigned.
- UDP-N-acetylglucosamine -> UDP-N-acetyl-D-mannosamine in the cytosol. UDP-N-acetyl-D-glucosamine 2-epimerase (EC 5.1.3.14), no gene assigned.
- D-Glucosamine1-phosphate <-> D-Glucosamine phosphate in the cytosol. D-Glucosamine 1-phosphate 1,6-phosphomutase (EC 5.4.2.10), encoded by WP_031543406.1.

Subsystem: Amino sugar and nucleotide sugar metabolism